Pentose and glucuronate interconversions in an organism or community that the file does not name
Subsystem of 1496.5991.PATRIC.KEGGprot.bhi (csbl/cdifficile_diet_interactions), a genome-scale metabolic model of an organism or community that the file does not name. It holds 8 reactions and 16 genes.
The model file names no subsystems; reactions are grouped by the subsystem or pathway that their identifiers have in BiGG, VMH, KEGG or MetaCyc, so a group may be only a fragment of its pathway.
Identifiers like cdf:CD630_23230 are KEGG genes, often of other species, which seem to stand in for this genome's matching genes.

1. 2,3-cis-polyol(DPN) dehydrogenase (C3-5), EC 1.1.1.9
   Xylitol + NAD <-> D-Lyxulose + NADH + H+  (cytosol)
   Genes: cdf:CD630_23230 or cdf:CD630_23240 or cdc:CD196_2134 or cdf:CD630_04900

2. Xylulokinase, EC 2.7.1.17
   ATP + D-Lyxulose <-> ADP + H+ + D-Xylulose5-phosphate  (cytosol)
   Genes: cdf:CD630_30650

3. L-ribulose-5-phosphate 4-epimerase, EC 5.1.3.4
   L-ribulose-5-phosphate <-> D-Xylulose5-phosphate  (cytosol)
   Genes: cdf:CD630_22780

4. D-xylose aldose-ketose-isomerase, EC 5.3.1.5
   alpha-D-Xylose <-> D-Lyxulose  (cytosol)
   Genes: cdf:CD630_30640

5. GALU, EC 2.7.7.9
   UTP + Glucose-1-phosphate <-> PPi + UDP-glucose  (cytosol)
   Genes: cdf:CD630_34880 or cdc:CD196_2556

6. D-Altronate Hydro-Lyase (2-Dehydro-3-Deoxy-D-Gluconate-Forming), EC 4.2.1.7
   D-Altronate -> H2O + 2-keto-3-deoxygluconate  (cytosol)
   Genes: cdf:CD630_30030 or cdf:CD630_28710 or cdf:CD630_30020 or cdf:CD630_28720

7. 2-Dehydro-3-Deoxy-D-Pentonate Glycolaldehyde-Lyase (Pyruvate-Forming), EC 4.1.2.28
   2-Dehydro-3-deoxy-D-xylonate <-> Pyruvate + Glycolaldehyde  (cytosol)
   Genes: cdf:CD630_30000 or lrs:PX52LOC_00995

8. 2,5-dioxopentanoate:NADP+ 5-oxidoreductase, EC 1.2.1.26, 1.2.1.3
   2,5-Dioxopentanoate + H2O + NADP <-> NADPH + 2-Oxoglutarate + 2 H+  (cytosol)
   Genes: cdf:CD630_22060

Genes: cdf:CD630_23230, cdf:CD630_23240, cdc:CD196_2134, cdf:CD630_04900, cdf:CD630_34880, cdc:CD196_2556, cdf:CD630_30650, cdf:CD630_30030, cdf:CD630_28710, cdf:CD630_30020, cdf:CD630_28720, cdf:CD630_30640, cdf:CD630_30000, lrs:PX52LOC_00995, cdf:CD630_22060, cdf:CD630_22780